626932.184 (emmamglass/ProbioticsAndWomensHealth): Phenylalanine, tyrosine and tryptophan biosynthesis
Organism: Alistipes indistinctus
18 reactions and 19 genes.
The model file names no subsystems; reactions are grouped by the subsystem or pathway that their identifiers have in BiGG, VMH, KEGG or MetaCyc, so a group may be only a fragment of its pathway.
Gene identifiers with a prefix, such as mdv:C5Q96_00430, appear to be sequence matches in KEGG and can belong to other species.

1. L-arogenate:2-oxoglutarate aminotransferase (rxn37694_c), EC 2.6.1.57, 2.6.1.78
   Pretyrosine + Oxaloacetate <=> Prephenate + L-Aspartate  (cytosol)
   Genes: mdv:C5Q96_00430

2. Prephenate Dehydrogenase (rxn33078_c), EC 1.3.1.12
   NAD + Prephenate => NADH + CO2 + p-hydroxyphenylpyruvate  (cytosol)
   Genes: ald:GFH31_11780

3. Prephenate Dehydratase (rxn33346_c), EC 4.2.1.51, 4.2.1.91
   H+ + Prephenate => H2O + CO2 + Phenylpyruvate  (cytosol)
   Genes: ald:GFH31_11770

4. Shikimate 5-Dehydrogenase (rxn27110_c), EC 1.1.1.25, 1.1.1.282
   Shikimate + NADP <=> 3-Dehydroshikimate + NADPH + H+  (cytosol)
   Genes: ald:GFH31_09160

5. 3-DEHYDROQUINATE-DEHYDRATASE-RXN (rxn30580_c), EC 4.2.1.10
   5-Dehydroquinate <=> H2O + 3-Dehydroshikimate  (cytosol)
   Genes: ald:GFH31_00770

6. L-Arogenate hydro-lyase (decarboxylating) (rxn19253_c), EC 4.2.1.51, 4.2.1.91
   H+ + Pretyrosine => H2O + CO2 + L-Phenylalanine  (cytosol)
   Genes: ald:GFH31_11770

7. ATP:shikimate 3-phosphotransferase (rxn38710_c), EC 2.7.1.71
   ATP + Shikimate <=> ADP + H+ + 3-phosphoshikimate  (cytosol)
   Genes: ald:GFH31_09835

8. 3-Phosphoshikimate 1-Carboxyvinyltransferase (rxn33166_c), EC 2.5.1.19
   Phosphoenolpyruvate + 3-phosphoshikimate => 5-O--1-Carboxyvinyl-3-phosphoshikimate + Phosphate  (cytosol)
   Genes: ald:GFH31_03585

9. Chorismate Synthase (rxn32460_c), EC 4.2.3.5
   5-O--1-Carboxyvinyl-3-phosphoshikimate => Chorismate + Phosphate  (cytosol)
   Genes: ald:GFH31_03590

10. ANS (rxn38043_c), EC 4.1.3.27
   L-Glutamine + Chorismate => Anthranilate + Pyruvate + L-Glutamate + H+  (cytosol)
   Genes: pdi:BDI_0590 or osp:Odosp_0832

11. ANPRT (rxn38274_c), EC 2.4.2.18
   Anthranilate + PRPP => N-5-phosphoribosyl-anthranilate + PPi + H+  (cytosol)
   Genes: bfr:BF2653 or daa:AKL17_1428

12. Pra Isomerase (rxn28082_c), EC 5.3.1.24
   N-5-phosphoribosyl-anthranilate <=> 1-(2-carboxyphenylamino)-1-deoxyribulose 5-phosphate  (cytosol)
   Genes: ppn:Palpr_2895

13. 1-(2-Carboxyphenylamino)-1-deoxy-D-ribulose-5-phosphate (rxn33706_c), EC 4.1.1.48
   1-(2-carboxyphenylamino)-1-deoxyribulose 5-phosphate + H+ => Indoleglycerol phosphate + H2O + CO2  (cytosol)
   Genes: fln:FLA_4191

14. (1S,2R)-1-C-(Indol-3-Yl)Glycerol 3-Phosphate D-Glyceraldehyde-3-Phosphate-Lyase (rxn33281_c), EC 4.1.2.8, 4.2.1.20
   Indoleglycerol phosphate <=> indol + Glyceraldehyde3-phosphate  (cytosol)
   Genes: dys:G7050_15315 or ald:GFH31_03795 or parc:CI960_06900

15. L-Serine hydro-lyase (adding indoleglycerol-phosphate) (rxn30979_c), EC 4.2.1.122, 4.2.1.20
   L-Serine + indol => L-Tryptophan + H2O  (cytosol)
   Genes: dys:G7050_15315 or ald:GFH31_03795 or parc:CI960_06900

16. Chorismate Pyruvate-Lyase (Amino-Accepting; Anthranilate-Forming) (rxn32242_c), EC 4.1.3.27
   NH3 + Chorismate => H2O + Pyruvate + H+ + Anthranilate  (cytosol)
   Genes: pdi:BDI_0590 or osp:Odosp_0832

17. Chorismate Mutase (rxn33299_c), EC 5.4.99.5
   Chorismate => Prephenate  (cytosol)
   Genes: ald:GFH31_11785

18. 3-Dehydroquinate-Synthase-Rxn.D (rxn32559_c), EC 4.2.3.4
   DAHP => 5-Dehydroquinate + Phosphate  (cytosol)
   Genes: ald:GFH31_07070

Genes: ald:GFH31_03585, fln:FLA_4191, ald:GFH31_03590, mdv:C5Q96_00430, ald:GFH31_11780, pdi:BDI_0590, osp:Odosp_0832, ald:GFH31_09160, ald:GFH31_11785, bfr:BF2653, daa:AKL17_1428, ald:GFH31_11770, ald:GFH31_09835, ald:GFH31_07070, ald:GFH31_00770, dys:G7050_15315, ald:GFH31_03795, parc:CI960_06900, ppn:Palpr_2895